De Novo Triacylglycerol Biosynthesis TG(16:1(9Z)/24:0/20:4(5Z,8Z,11Z,14Z)) (PW136995)

Organism: Mus musculus
Category: Metabolic
Propagated by homology from PW022165

Description
A triglyceride (TG, triacylglycerol, TAG, or triacylglyceride) is an ester derived from glycerol and three fatty acids. Triglycerides are the main constituents of body fat in humans and other animals, as well as vegetable fat. They are also present in the blood to enable the bidirectional transference of adipose fat and blood glucose from the liver, and are a major component of human skin oils. (Wikipedia) De novo biosynthesis of triglycerides is also known as the phosphatidic acid pathway, and it is mainly associated with the liver and adipose tissue. All membrane-localized enzymes are coloured dark green in the image. First, dihydroxyacetone phosphate (or glycerone phosphate) from glycolysis is used by the cytosolic enzyme glycerol-3-phosphate dehydrogenase [NAD(+)] to synthesize sn-glycerol 3-phosphate. Second, the mitochondrial outer membrane enzyme glycerol-3-phosphate acyltransferase esterifies an acyl-group to the sn-1 position of sn-glycerol 3-phosphate to form 1-acyl-sn-glycerol 3-phosphate (lysophosphatidic acid or LPA). The next three steps are localized to the endoplasmic reticulum membrane. The enzyme 1-acyl-sn-glycerol-3-phosphate acyltransferase converts LPA into phosphatidic acid (1,2-diacyl-sn-glycerol 3-phosphate) by esterifying an acyl-group to the sn-2 position of the glycerol backbone. Next, magnesium-dependent phosphatidate phosphatase catalyzes the conversion of phosphatidic acid into diacylglycerol. Last, the enzyme diacylglycerol O-acyltransferase synthesizes triacylglycerol from diacylglycerol and a fatty acyl-CoA.

Proteins
Glycerol-3-phosphate dehydrogenase [NAD(+)], cytoplasmic (Gpd1, P13707); Glycerol-3-phosphate dehydrogenase [NAD(+)], cytoplasmic (Gpd1, Q5DTS5); Glycerol-3-phosphate acyltransferase; 1-acyl-sn-glycerol-3-phosphate acyltransferase

Genes in the diagram
Gpam, Agpat1, Lpin1, Dgat1

Metabolites
Arachidonyl-CoA; Coenzyme A; DG(16:1(9Z)/24:0/0:0); Dihydroxyacetone phosphate; Glycerol 3-phosphate; Hydrogen Ion; LysoPA(16:1(9Z)/0:0); NAD; NADH; PA(16:1(9Z)/24:0); Palmitoleyl-CoA; Phosphate; Tetracosanoyl-CoA  ; TG(16:1(9Z)/24:0/20:4(5Z,8Z,11Z,14Z)); Water

Reactions among these elements
1. Dihydroxyacetone phosphate + NADH => Glycerol 3-phosphate + NAD; enzyme: Glycerol-3-phosphate dehydrogenase [NAD(+)], cytoplasmic (Gpd1)
2. Palmitoleyl-CoA + Glycerol 3-phosphate => Coenzyme A + LysoPA(16:1(9Z)/0:0); enzyme: Glycerol-3-phosphate acyltransferase (Gpam), glycerol-3-phosphate acyltransferase
3. LysoPA(16:1(9Z)/0:0) + Tetracosanoyl-CoA   => Coenzyme A + PA(16:1(9Z)/24:0); enzyme: 1-Acyl-sn-glycerol-3-phosphate acyltransferase (Agpat2)
4. PA(16:1(9Z)/24:0) + Water => DG(16:1(9Z)/24:0/0:0) + Phosphate; enzyme: Phosphatidate phosphatase (Lpin1)
5. DG(16:1(9Z)/24:0/0:0) + Arachidonyl-CoA => TG(16:1(9Z)/24:0/20:4(5Z,8Z,11Z,14Z)) + Coenzyme A; enzyme: Diacylglycerol O-acyltransferase